phospholipid biosynthesis (CL(18:1(9Z)/17:0cycw7c/18:1(9Z)/14:0)) (PW001646)

Organism: Escherichia coli K-12 MG1655
Source: ECMDB

Proteins:
1-acyl-sn-glycerol-3-phosphate acyltransferase (plsC, b3018, P26647); Acyl carrier protein (acpP, b1094, P0A6A8); CDP-diacylglycerol--serine O-phosphatidyltransferase (pssA, b2585, P23830); Cardiolipin synthase C (clsC, b1046, P75919); Glycerol-3-phosphate acyltransferase (plsB, b4041, P0A7A7); Glycerol-3-phosphate dehydrogenase [NAD(P)+] (gpsA, b3608, P0A6S7); Phosphatidate cytidylyltransferase (cdsA, b0175, P0ABG1); Phosphatidylglycerophosphatase A (pgpA, b0418, P18200); Phosphatidylglycerophosphatase B (pgpB, b1278, P0A924); Phosphatidylserine decarboxylase proenzyme (psd, b4160, P0A8K1)

Metabolites:
CDP-DG(19:1(9Z)/18:1(9Z)); CL(18:1(9Z)/17:0cycw7c/18:1(9Z)/14:0); Carbon dioxide; Coenzyme A; Cytidine monophosphate; Cytidine triphosphate; DG(19:1(9Z)/18:1(9Z)/0:0); Dihydroxyacetone phosphate; Ethanolamine; Glycerol 3-phosphate; Hydrogen ion; L-Serine; LPA(18:1(9Z)/0:0); NADP; NADPH; Octadecenoyl-CoA (N-C18:1CoA); PE(17:0cycw7c/14:0(3-OH)); PG(18:1(9Z)/18:1(9Z)); PGP(18:1(9Z)/18:1(9Z)); PS(17:0cycw7c/14:0(3-OH)); PS(19:iso/18:1(9Z)); Phosphate; Pyrophosphate; Stearoyl-CoA; Water

Reactions of these enzymes among the pathway's metabolites:
1. Dihydroxyacetone phosphate + Hydrogen Ion + NADPH => NADP + Glycerol 3-phosphate; enzyme: Glycerol-3-phosphate dehydrogenase [NAD(P)+] (gpsA)
2. DG(19:1(9Z)/18:1(9Z)/0:0) + Hydrogen Ion + Cytidine triphosphate => Pyrophosphate + CDP-DG(19:1(9Z)/18:1(9Z)); enzyme: Phosphatidate cytidylyltransferase (cdsA)
3. PGP(18:1(9Z)/18:1(9Z)) + Water => Phosphate + PG(18:1(9Z)/18:1(9Z)); enzyme: Phosphatidylglycerophosphatase A (pgpA), Phosphatidylglycerophosphatase B (pgpB)